AGORA2 Klebsiella pneumoniae 1191100241: NAD metabolism
Organism: Klebsiella pneumoniae 1191100241
21 reactions and 24 genes.
Reactions are grouped by the subsystem they have in other AGORA2 strains.

- L-aspartate + H2O + O2 → Hydrogen peroxide + Ammonium + Oxaloacetate in the cytoplasm. L-aspartate oxidase (EC 1.4.3.16), encoded by WP_002914076.1 or ISC_RS0124995.
- L-aspartate + NAD+ → 2 H+ + Iminoaspartate + NADH in the cytoplasm. L-aspartate oxidase (EC 1.4.3.16), encoded by WP_004151778.1.
- Dihydroxyacetone phosphate + Iminoaspartate → 2 H2O + phosphate + quinolinate(2-) in the cytoplasm. quinolinate synthase (EC 4.1.99.-), encoded by ISC_RS0116780 or WP_002895074.1.
- 2 H+ + 5-Phospho-alpha-D-ribose 1-diphosphate + quinolinate(2-) → CO2 + Nicotinate D-ribonucleotide + Diphosphate in the cytoplasm. Nicotinate-Nucleotide Diphosphorylase (Carboxylating) (EC 2.4.2.19), encoded by ISC_RS0115105 or WP_002889733.1.
- ATP + H+ + Nicotinate D-ribonucleotide → Deamino-NAD+ + Diphosphate in the cytoplasm. Nicotinate-Nucleotide Adenylyltransferase (EC 2.7.7.1, 2.7.7.18), no gene assigned.
- ATP + Deamino-NAD+ + Ammonium → AMP + H+ + NAD+ + Diphosphate in the cytoplasm. NAD synthase (nh3) (EC 6.3.1.5, 6.3.5.1), encoded by ISC_RS0115870 or WP_004185139.1.
- ATP + Deamino-NAD+ + L-glutamine + H2O → AMP + L-glutamate + H+ + NAD+ + Diphosphate in the cytoplasm. NAD Synthase (Glutamine-Hydrolysing) (EC 6.3.5.1), encoded by WP_004185139.1.
- 5,6-Dimethylbenzimidazole + Nicotinate D-ribonucleotide → N1-(5-Phospho-alpha-D-ribosyl)-5,6-dimethylbenzimidazole + H+ + Nicotinate in the cytoplasm. Nicotinate-nucleotide dimethylbenzimidazole phosphoribosyltransferase (EC 2.4.2.21), no gene assigned.
- H+ + Nicotinate + alpha-D-Ribose 1-phosphate ⇌ Nicotinate D-ribonucleoside + phosphate in the cytoplasm. nucleotide phosphatase (EC 2.4.2.1), encoded by ISC_RS0117540 or WP_002887789.1.
- H2O + Nicotinate D-ribonucleotide → Nicotinate D-ribonucleoside + phosphate in the cytoplasm. Nicotinate D-Ribonucleotide Phosphohydrolase (EC 3.1.3.-, 3.1.3.5), encoded by ISC_RS0100050 or ISC_RS0114550 or WP_019725286.1 or ISC_RS0125685.
- L-aspartate + Fumarate → H+ + Iminoaspartate + Succinate in the cytoplasm. L-aspartate oxidase (EC 1.4.3.16), no gene assigned.
- L-aspartate + O2 → Hydrogen peroxide + H+ + Iminoaspartate in the cytoplasm. L-aspartate oxidase (EC 1.4.3.16), encoded by WP_002914076.1 or ISC_RS0124995.
- L-aspartate + NADP+ → 2 H+ + Iminoaspartate + NADPH in the cytoplasm. L-aspartate:nad[c]P+ oxidoreductase (deaminating) (EC 1.4.1.21), encoded by WP_004151778.1.
- ATP + NAD+ → ADP + H+ + NADP+ in the cytoplasm. NAD Kinase (EC 2.7.1.23), encoded by ISC_RS0100675.
- dTTP + NAD+ → dTDP + H+ + NADP+ in the cytoplasm. NAD kinase (dTTP) (EC 2.7.1.23), encoded by ISC_RS0100675.
- H2O + NADP+ → NAD+ + phosphate in the cytoplasm. NADP phosphatase (EC 3.1.3.-, 3.1.3.1, 3.1.3.2), encoded by WP_002911505.1.
- ATP + H+ + NMN → NAD+ + Diphosphate in the cytoplasm. nicotinamide-nucleotide adenylyltransferase (EC 2.7.7.1, 2.7.7.18), encoded by ISC_RS0117515.
- ADP + H+ + NMN → ATP + N-Ribosylnicotinamide in the cytoplasm. NMN phosphatase (EC 3.1.3.2), encoded by ISC_RS0117515 or ISC_RS0103210.
- phosphate + N-Ribosylnicotinamide ⇌ H+ + Nicotinamide + alpha-D-Ribose 1-phosphate in the cytoplasm. Purine-Nucleoside Phosphorylase (EC 2.4.2.-, 2.4.2.1), encoded by ISC_RS0117540 or WP_002887789.1.
- H2O + Nicotinamide → Nicotinate + Ammonium in the cytoplasm. nicotinamidase (EC 3.5.1.19), encoded by WP_002898927.1 or ISC_RS0120600.
- NAD+ + NADPH ⇌ NADH + NADP+ in the cytoplasm. NAD(P) transhydrogenase (B-specific) (EC 1.6.1.1), encoded by ISC_RS0107100 or WP_002903386.1 or ISC_RS0107105.